reconB (resendislab/Modeling_Heterogeneity_Cancer_Metabolism_MICOM): Nucleotide interconversion
Organism: Homo sapiens
43 reactions and 38 genes.

reaction | equation | compartment | EC | gene rule | PMID
adenylosuccinate synthase | L-aspartate(1-) + GTP(4-) + IMP(2-) → 2 H+ + phosphate + GDP(3-) + N(6)-(1,2-dicarboxylatoethyl)-AMP(4-) | cytoplasm | 6.3.4.4 | ADSS1 [HGNC:20093] or ADSS2 [HGNC:292] | 1592113
adenylosuccinate lyase | N(6)-(1,2-dicarboxylatoethyl)-AMP(4-) → AMP(2-) + fumarate(2-) | cytoplasm | 4.3.2.2 | ADSL [HGNC:291] | 1302001, 2004782
adentylate kinase (GTP) | AMP(2-) + GTP(4-) ⇌ ADP(3-) + GDP(3-) | cytoplasm | 2.7.4.10, 2.7.4.4 | AK5 [HGNC:365] | 9434148
deoxyguanylate kinase (dGMP:ATP) | ATP(4-) + dGMP(2-) ⇌ ADP(3-) + dGDP(2-) | cytoplasm | 2.7.4.12, 2.7.4.13, 2.7.4.8 | GUK1 [HGNC:4693] | -
guanylate kinase (GMP:ATP) | ATP(4-) + GMP(2-) ⇌ ADP(3-) + GDP(3-) | cytoplasm | 2.7.4.8 | GUK1 [HGNC:4693] | -
nucleoside-diphosphate kinase (ATP:dIDP) | ATP(4-) + 2'-deoxyinosine-5'-diphosphate ⇌ ADP(3-) + dITP(4-) | cytoplasm | 2.7.4.6 | NME7 [HGNC:20461] or NME6 [HGNC:20567] or (NME1 [HGNC:7849] and NME2 [HGNC:7850]) or NME3 [HGNC:7851] | 7050910
nucleoside-diphosphate kinase (ATP:dTDP) | ATP(4-) + dTDP(3-) ⇌ ADP(3-) + dTTP(4-) | cytoplasm | 2.7.4.6 | NME7 [HGNC:20461] or NME6 [HGNC:20567] or (NME1 [HGNC:7849] and NME2 [HGNC:7850]) or NME3 [HGNC:7851] | -
Nucleoside-diphosphate kinase (ATP:dUDP) | ATP(4-) + dUDP(3-) ⇌ ADP(3-) + dUTP | cytoplasm | 2.7.4.6 | NME7 [HGNC:20461] or NME6 [HGNC:20567] or (NME1 [HGNC:7849] and NME2 [HGNC:7850]) or NME3 [HGNC:7851] | -
nucleoside-diphosphate kinase (ATP:dCDP) | ATP(4-) + dCDP(3-) ⇌ ADP(3-) + dCTP | cytoplasm | 2.7.4.6 | NME7 [HGNC:20461] or NME6 [HGNC:20567] or (NME1 [HGNC:7849] and NME2 [HGNC:7850]) or NME3 [HGNC:7851] | -
Nucleoside-diphosphate kinase (ATP:dADP) | ATP(4-) + dADP(3-) ⇌ ADP(3-) + dATP(4-) | cytoplasm | 2.7.4.6 | NME7 [HGNC:20461] or NME6 [HGNC:20567] or (NME1 [HGNC:7849] and NME2 [HGNC:7850]) or NME3 [HGNC:7851] | -
nucleoside-diphosphate kinase (ATP:IDP) | ATP(4-) + IDP(3-) ⇌ ADP(3-) + ITP(3-) | cytoplasm | 2.7.4.6 | NME7 [HGNC:20461] or NME6 [HGNC:20567] or (NME1 [HGNC:7849] and NME2 [HGNC:7850]) or NME3 [HGNC:7851] | -
ribonucleoside-diphosphate reductase (ADP) | ADP(3-) + thioredoxin → H2O + dADP(3-) + thioredoxin disulfide | cytoplasm | 1.7.14.1 | (RRM1 [HGNC:10451] and RRM2 [HGNC:10452]) or RRM2B [HGNC:17296] | 14729598
adenylate kinase (d form) | dAMP(2-) + dATP(4-) ⇌ 2 dADP(3-) | cytoplasm | 2.7.4.3 | AK5 [HGNC:365] | 10215863
UMP kinase (dATP) | dATP(4-) + UMP(2-) ⇌ UDP(3-) + dADP(3-) | cytoplasm | 2.7.4.14 | CMPK1 [HGNC:18170] | 10462544, 11912132
ATP:AMP phosphotransferase Purine metabolism EC:2.7.4.11 | ATP(4-) + dAMP(2-) ⇌ ADP(3-) + dADP(3-) | cytoplasm | 2.7.4.11 | AK7 [HGNC:20091] or AK1 [HGNC:361] or AK2 [HGNC:362] or AK4 [HGNC:363] or AK5 [HGNC:365] | 11768308
UMP kinase | ATP(4-) + UMP(2-) ⇌ ADP(3-) + UDP(3-) | cytoplasm | 2.7.4.14, 2.7.4.22, 2.7.4.4 | CMPK1 [HGNC:18170] | -
UMP kinase (CTP) | CTP(4-) + UMP(2-) ⇌ UDP(3-) + CDP(3-) | cytoplasm | 2.7.4.14 | CMPK1 [HGNC:18170] | 10462544, 11912132
ribonucleoside-diphosphate reductase (CDP) | CDP(3-) + thioredoxin → H2O + dCDP(3-) + thioredoxin disulfide | cytoplasm | 1.7.14.1 | (RRM1 [HGNC:10451] and RRM2 [HGNC:10452]) or RRM2B [HGNC:17296] | 14729598
thioredoxin reductase (NADPH) | H+ + NADPH(4-) + thioredoxin disulfide → NADP(3-) + thioredoxin | cytoplasm | 1.8.1.9 | TXNRD1 [HGNC:12437] | 8577704, 8999974
ribonucleoside-diphosphate reductase (GDP) | GDP(3-) + thioredoxin → H2O + dGDP(2-) + thioredoxin disulfide | cytoplasm | 1.7.14.1 | (RRM1 [HGNC:10451] and RRM2 [HGNC:10452]) or RRM2B [HGNC:17296] | 14729598
UMP kinase (dGTP) | dGTP + UMP(2-) ⇌ UDP(3-) + dGDP(2-) | cytoplasm | 2.7.4.14 | CMPK1 [HGNC:18170] | 10462544, 11912132
UMP kinase (UTP) | UTP(4-) + UMP(2-) ⇌ 2 UDP(3-) | cytoplasm | 2.7.4.14 | CMPK1 [HGNC:18170] | 10462544, 11912132
UMP kinase (GTP) | GTP(4-) + UMP(2-) ⇌ UDP(3-) + GDP(3-) | cytoplasm | 2.7.4.14 | CMPK1 [HGNC:18170] | 10462544, 11912132
dUTP:uridine 5-phosphotransferase Pyrimidine metabolism EC:2.7.1.48 | uridine + dUTP ⇌ H+ + dUDP(3-) + UMP(2-) | cytoplasm | 2.7.1.48 | UCK2 [HGNC:12562] or UCK1 [HGNC:14859] or UCKL1 [HGNC:15938] | 11306702, 11494055, 64250, 9923963
5-nucleotidase (AMP) | H2O + AMP(2-) → phosphate + adenosine | cytoplasm | 3.1.3.5 | NT5C [HGNC:17144] or NT5C1B [HGNC:17818] or NT5C3A [HGNC:17820] or NT5C2 [HGNC:8022] | 11133996
purine-nucleoside phosphorylase (Adenosine) | phosphate + adenosine ⇌ adenine + alpha-D-ribose 1-phosphate(2-) | cytoplasm | 3.4.2.1 | PNP [HGNC:7892] | 6087295, 9305963
3,5-bisphosphate nucleotidase | H2O + adenosine 3',5'-bismonophosphate(4-) → phosphate + AMP(2-) | cytoplasm | 3.1.3.7 | BPNT1 [HGNC:1096] | 10224133
CTP synthase (NH3) | ammonium + ATP(4-) + UTP(4-) → ADP(3-) + 2 H+ + phosphate + CTP(4-) | cytoplasm | 6.3.4.2 | CTPS1 [HGNC:2519] or CTPS2 [HGNC:2520] | -
deoxyguanylate kinase (dGMP:dATP) (mitochondrial) | dATP(4-) + dGMP(2-) ⇌ dADP(3-) + dGDP(2-) | mitochondrion | 2.7.4.8 | - | -
deoxyuridine phosphorylase | phosphate + 2'-deoxyuridine ⇌ 2-deoxy-D-ribofuranose 1-phosphate(2-) + uracil | cytoplasm | 2.4.2.1, 2.4.2.2, 2.4.2.3 | UPP2 [HGNC:23061] or PNP [HGNC:7892] | 11278417, 12849978, 6087295, 9305963
IMP dehydrogenase | H2O + NAD(1-) + IMP(2-) → H+ + NADH(2-) + 5'-xanthylate(2-) | cytoplasm | 1.1.1.205 | IMPDH1 [HGNC:6052] or IMPDH2 [HGNC:6053] | 16464785
5-nucleotidase (XMP) | H2O + 5'-xanthylate(2-) → phosphate + xanthosine | cytoplasm | 3.1.3.5 | NT5C [HGNC:17144] or NT5C1B [HGNC:17818] or NT5C3A [HGNC:17820] or NT5E [HGNC:8021] or NT5C2 [HGNC:8022] | 15699053
Guanosine aminohydrolase EC:3.5.4.15 | H2O + H+ + guanosine ⇌ ammonium + xanthosine | cytoplasm | 3.5.4.15 | - | 10348987, 14725335
nucleoside-diphosphate kinase (ATP:dIDP), nuclear | ATP(4-) + 2'-deoxyinosine-5'-diphosphate ⇌ ADP(3-) + dITP(4-) | nucleus | 2.7.4.6 | NME1 [HGNC:7849] and NME2 [HGNC:7850] | 7050910
nucleoside-diphosphate kinase (ATP:dTDP), nuclear | ATP(4-) + dTDP(3-) ⇌ ADP(3-) + dTTP(4-) | nucleus | 2.7.4.6 | NME1 [HGNC:7849] and NME2 [HGNC:7850] | 7050910
nucleoside-diphosphate kinase (ATP:IDP), nuclear | ATP(4-) + IDP(3-) ⇌ ADP(3-) + ITP(3-) | nucleus | 2.7.4.6 | NME1 [HGNC:7849] and NME2 [HGNC:7850] | -
sulfate adenylyltransferase | ATP(4-) + H+ + sulfate → diphosphate(3-) + 5'-adenylyl sulfate(2-) | cytoplasm | 2.7.7.4 | PAPSS1 [HGNC:8603] or PAPSS2 [HGNC:8604] | 11931637, 12716056
adenylyl-sulfate kinase | ATP(4-) + 5'-adenylyl sulfate(2-) → ADP(3-) + H+ + 3'-phosphonato-5'-adenylyl sulfate(4-) | cytoplasm | 2.7.1.25 | PAPSS1 [HGNC:8603] or PAPSS2 [HGNC:8604] | 11931637, 12716056
3,5-bisphosphate nucleotidase (paps) | H2O + 3'-phosphonato-5'-adenylyl sulfate(4-) → phosphate + 5'-adenylyl sulfate(2-) | cytoplasm | 3.1.3.7 | BPNT1 [HGNC:1096] | 10224133
thymidylate synthase | dUMP(2-) + (6R)-5,10-methylenetetrahydrofolate(2-) → dihydrofolate(2-) + dTMP(2-) | cytoplasm | 2.1.1.45 | TYMS [HGNC:12441] | 14967037, 2243092
dTMP kinase | ATP(4-) + dTMP(2-) → ADP(3-) + dTDP(3-) | cytoplasm | 2.7.4.12, 2.7.4.13, 2.7.4.9 | DTYMK [HGNC:3061] | -
deoxyadenosine kinase | ATP(4-) + 2'-deoxyadenosine → ADP(3-) + H+ + dAMP(2-) | cytoplasm | 2.7.1.76 | - | 6317685
5-nucleotidase (dAMP) | H2O + dAMP(2-) → phosphate + 2'-deoxyadenosine | cytoplasm | 3.1.3.5 | NT5C [HGNC:17144] or NT5C1B [HGNC:17818] or NT5C3A [HGNC:17820] or NT5E [HGNC:8021] or NT5C2 [HGNC:8022] | 8450671

Genes: AK5, PAPSS1, PAPSS2, ADSL, ADSS1, ADSS2, BPNT1, CTPS1, CTPS2, GUK1, DTYMK, UPP2, PNP, IMPDH1, IMPDH2, NME7, NME6, NME1, NME2, NME3, NT5C, NT5C1B, NT5C3A, NT5E, NT5C2, RRM1, RRM2, RRM2B, TYMS, TXNRD1, CMPK1, AK7, AK1, AK2, AK4, UCK2, UCK1, UCKL1